Nitrogen metabolism in Bradyrhizobium japonicum USDA 124
Subsystem of AGORA2 Bradyrhizobium japonicum USDA 124, a genome-scale metabolic model of Bradyrhizobium japonicum USDA 124, version 2.01. It holds 10 reactions and 10 genes.

- Cyanate + H2O => Carbamate in the cytosol. carbamate hydro-lyase (EC 4.2.1.104), encoded by B370_RS47080 or B370_RS44165.
- Carbamate + 2 H+ <=> CO2 + Ammonium in the cytosol. carbamate hydro-lyase (EC 4.2.1.104), encoded by B370_RS44165 or B370_RS47080.
- Cyanate + H+ + Bicarbonate <=> Carbamate + CO2 in the cytosol. Cyanate C-N-lyase, encoded by B370_RS44165 or B370_RS47080.
- Menaquinol 8 [cytosol] + 2 Nitric oxide [periplasm] <=> H2O [periplasm] + Menaquinone 8 [cytosol] + Nitrous oxide [periplasm]. Nitrous-oxide:(acceptor) oxidoreductase (NO-forming), periplasmatic, no gene assigned.
- Ferricytochrome c + H2O + Nitric oxide <=> Ferrocytochrome C + 2 H+ + Nitrite in the cytosol. Cytochrome cd1 nitrite reductase (EC:1.7.2.1), encoded by 1038862.3.773_43.peg.
- 6 Oxidized ferredoxin + 4 H2O + 2 Ammonium <=> 6 Reduced ferredoxin + 4 H+ + 2 Nitrite in the cytosol. Ferredoxin--nitrite reductase (EC 1.7.7.1), encoded by 1038862.3.1296.peg.
- 16 ATP + 8 Reduced ferredoxin + 16 H2O + 2 Nitrogen => 16 ADP + 8 Oxidized ferredoxin + 2 Hydrogen + 12 H+ + 4 Ammonium + 16 phosphate in the cytosol. Nitrogenase (EC 1.19.6.1), encoded by B370_RS0140190 or B370_RS0140195 or B370_RS0135175.
- H2O + Nitric oxide + Oxidized azurin <=> 2 H+ + Nitrite + Reduced azurin in the cytosol. Reduced azurin oxygen oxidoreductase, encoded by B370_RS0103825.
- H+ + NADH + Nitrate => H2O + NAD+ + Nitrite in the cytosol. nitrate reductase NADH (EC 1.7.1.1), encoded by 1038862.3.1295_37.peg or 1038862.3.3949_37.peg.
- H+ + NADPH + Nitrate => H2O + NADP+ + Nitrite in the cytosol. nitrate reductase NADPH (EC 1.7.1.3), encoded by 1038862.3.1295_37.peg or 1038862.3.3949_37.peg.

Genes: B370_RS47080, B370_RS44165, 1038862.3.1296.peg, 1038862.3.773_43.peg, B370_RS0140190, B370_RS0140195, B370_RS0135175, 1038862.3.1295_37.peg, 1038862.3.3949_37.peg, B370_RS0103825